One subsystem of blankName (bioengtaltech/eciYali5-GEM), a genome-scale metabolic model of Yarrowia lipolytica CLIB122: 16 reactions and 9 genes.

reaction | equation | compartment | EC | gene rule | PMID
acylation of GPI inositol at 2 position, GPI-anchor assembly, step 3 | 6-(alpha-D-glucosaminyl)-1-phosphatidyl-1D-myo-inositol [endoplasmic reticulum] + palmitoyl-CoA [endoplasmic reticulum] + 6.98454 prot_Q6CAW6 [cytoplasm] → 6-(alpha-D-glucosaminyl)-O-acyl-1-phosphatidyl-1D-myo-inositol [endoplasmic reticulum] + CoA [endoplasmic reticulum] | several | - | YALI0C23793g | -
acylation of GPI inositol at 2 position, GPI-anchor assembly, step 3 (reversible) | 6-(alpha-D-glucosaminyl)-O-acyl-1-phosphatidyl-1D-myo-inositol [endoplasmic reticulum] + CoA [endoplasmic reticulum] + 13.0472 prot_Q6CAW6 [cytoplasm] → 6-(alpha-D-glucosaminyl)-1-phosphatidyl-1D-myo-inositol [endoplasmic reticulum] + palmitoyl-CoA [endoplasmic reticulum] | several | - | YALI0C23793g | -
GPI-anchor assembly, step 2 (reversible) | H+_p+1 [endoplasmic reticulum] + 6-(alpha-D-glucosaminyl)-1-phosphatidyl-1D-myo-inositol [endoplasmic reticulum] + acetate [endoplasmic reticulum] + 0.256757 prot_Q6C513 [cytoplasm] → H2O [endoplasmic reticulum] + 6-(N-acetyl-alpha-D-glucosaminyl)-1-phosphatidyl-1D-myo-inositol [endoplasmic reticulum] | several | - | YALI0E21934g | -
GPI-anchor assembly, step 2 | H2O [endoplasmic reticulum] + 6-(N-acetyl-alpha-D-glucosaminyl)-1-phosphatidyl-1D-myo-inositol [endoplasmic reticulum] + 0.342098 prot_Q6C513 [cytoplasm] → H+_p+1 [endoplasmic reticulum] + 6-(alpha-D-glucosaminyl)-1-phosphatidyl-1D-myo-inositol [endoplasmic reticulum] + acetate [endoplasmic reticulum] | several | - | YALI0E21934g | -
GPI-anchor assembly, step 5 | 6-(alpha-D-glucosaminyl)-O-acyl-1-phosphatidyl-1D-myo-inositol [endoplasmic reticulum] + dolichyl D-mannosyl phosphate_C26H47O9P(C5H8)n [endoplasmic reticulum] + 0.0251947 prot_Q6C5K1 [cytoplasm] + 0.0196434 prot_Q6CGA3 [cytoplasm] → dolichyl phosphate_C20H37O4P(C5H8)n [endoplasmic reticulum] + 6-O-[alpha-D-mannosyl-(1-4)-alpha-D-glucosaminyl]-O-acyl-1-phosphatidyl-1D-myo-inositol [endoplasmic reticulum] | several | - | YALI0A20922g and YALI0E17391g | -
GPI-anchor assembly, step 5 (reversible) | dolichyl phosphate_C20H37O4P(C5H8)n [endoplasmic reticulum] + 6-O-[alpha-D-mannosyl-(1-4)-alpha-D-glucosaminyl]-O-acyl-1-phosphatidyl-1D-myo-inositol [endoplasmic reticulum] + 0.0251947 prot_Q6C5K1 [cytoplasm] + 0.0196434 prot_Q6CGA3 [cytoplasm] → 6-(alpha-D-glucosaminyl)-O-acyl-1-phosphatidyl-1D-myo-inositol [endoplasmic reticulum] + dolichyl D-mannosyl phosphate_C26H47O9P(C5H8)n [endoplasmic reticulum] | several | - | YALI0A20922g and YALI0E17391g | -
GPI-anchor assembly, step 7 | dolichyl D-mannosyl phosphate_C26H47O9P(C5H8)n [endoplasmic reticulum] + 6-O-{2-O-[(2-aminoethyl)phosphoryl]-alpha-D-mannosyl-(1-4)-alpha-D-glucosaminyl}-O-acyl-1-phosphatidyl-1D-myo-inositol [endoplasmic reticulum] + 0.0173869 prot_Q6C216 [cytoplasm] → dolichyl phosphate_C20H37O4P(C5H8)n [endoplasmic reticulum] + 6-O-{alpha-D-mannosyl-(1-6)-2-O-[(2-aminoethyl)phosphoryl]-alpha-D-mannosyl-(1-4)-alpha-D-glucosaminyl}-O-acyl-1-phosphatidyl-1D-myo-inositol [endoplasmic reticulum] | several | - | YALI0F11649g | -
GPI-anchor assembly, step 7 (reversible) | dolichyl phosphate_C20H37O4P(C5H8)n [endoplasmic reticulum] + 6-O-{alpha-D-mannosyl-(1-6)-2-O-[(2-aminoethyl)phosphoryl]-alpha-D-mannosyl-(1-4)-alpha-D-glucosaminyl}-O-acyl-1-phosphatidyl-1D-myo-inositol [endoplasmic reticulum] + 0.0173869 prot_Q6C216 [cytoplasm] → dolichyl D-mannosyl phosphate_C26H47O9P(C5H8)n [endoplasmic reticulum] + 6-O-{2-O-[(2-aminoethyl)phosphoryl]-alpha-D-mannosyl-(1-4)-alpha-D-glucosaminyl}-O-acyl-1-phosphatidyl-1D-myo-inositol [endoplasmic reticulum] | several | - | YALI0F11649g | -
GPI-anchor assembly, step 8 | dolichyl D-mannosyl phosphate_C26H47O9P(C5H8)n [endoplasmic reticulum] + 6-O-{alpha-D-mannosyl-(1-6)-2-O-[(2-aminoethyl)phosphoryl]-alpha-D-mannosyl-(1-4)-alpha-D-glucosaminyl}-O-acyl-1-phosphatidyl-1D-myo-inositol [endoplasmic reticulum] + 0.0249069 prot_Q6CAB8 [cytoplasm] → 6-O-{alpha-D-mannosyl-(1-2)-alpha-D-mannosyl-(1-6)-2-O-[(2-aminoethyl)phosphoryl]-alpha-D-mannosyl-(1-4)-alpha-D-glucosaminyl}-O-acyl-1-phosphatidyl-1D-myo-inositol [endoplasmic reticulum] | several | - | YALI0D04202g | -
GPI-anchor assembly, step 8 (reversible) | 6-O-{alpha-D-mannosyl-(1-2)-alpha-D-mannosyl-(1-6)-2-O-[(2-aminoethyl)phosphoryl]-alpha-D-mannosyl-(1-4)-alpha-D-glucosaminyl}-O-acyl-1-phosphatidyl-1D-myo-inositol [endoplasmic reticulum] + 0.0249069 prot_Q6CAB8 [cytoplasm] → dolichyl D-mannosyl phosphate_C26H47O9P(C5H8)n [endoplasmic reticulum] + 6-O-{alpha-D-mannosyl-(1-6)-2-O-[(2-aminoethyl)phosphoryl]-alpha-D-mannosyl-(1-4)-alpha-D-glucosaminyl}-O-acyl-1-phosphatidyl-1D-myo-inositol [endoplasmic reticulum] | several | - | YALI0D04202g | -
GPI-anchor assembly, step 9 | phosphatidylethanolamine [endoplasmic reticulum] + 6-O-{alpha-D-mannosyl-(1-2)-alpha-D-mannosyl-(1-6)-2-O-[(2-aminoethyl)phosphoryl]-alpha-D-mannosyl-(1-4)-alpha-D-glucosaminyl}-O-acyl-1-phosphatidyl-1D-myo-inositol [endoplasmic reticulum] + 5.34771 prot_Q6C741 [cytoplasm] → 6-[6-(2-aminoethylphosphoryl)-alpha-mannosyl-(1-6)-2-(2-aminoethylphosphoryl)-alpha-mannosyl-(1-6)-alpha-2-(2-aminoethylphosphoryl)mannosyl-(1-4)-alpha-glucosaminyl]-O-acyl-1-phosphatidyl-1D-myo-inositol [endoplasmic reticulum] + diglyceride [endoplasmic reticulum] | several | - | YALI0E03960g | -
GPI-anchor assembly, step 9 (reversible) | 6-[6-(2-aminoethylphosphoryl)-alpha-mannosyl-(1-6)-2-(2-aminoethylphosphoryl)-alpha-mannosyl-(1-6)-alpha-2-(2-aminoethylphosphoryl)mannosyl-(1-4)-alpha-glucosaminyl]-O-acyl-1-phosphatidyl-1D-myo-inositol [endoplasmic reticulum] + diglyceride [endoplasmic reticulum] + 0.0040015 prot_Q6C741 [cytoplasm] → phosphatidylethanolamine [endoplasmic reticulum] + 6-O-{alpha-D-mannosyl-(1-2)-alpha-D-mannosyl-(1-6)-2-O-[(2-aminoethyl)phosphoryl]-alpha-D-mannosyl-(1-4)-alpha-D-glucosaminyl}-O-acyl-1-phosphatidyl-1D-myo-inositol [endoplasmic reticulum] | several | - | YALI0E03960g | -
GPI-anchor assembly, step 6 | 6-O-[alpha-D-mannosyl-(1-4)-alpha-D-glucosaminyl]-O-acyl-1-phosphatidyl-1D-myo-inositol [endoplasmic reticulum] + phosphatidylethanolamine [endoplasmic reticulum] + 2.1861 prot_Q6C0Z3 [cytoplasm] → 6-O-{2-O-[(2-aminoethyl)phosphoryl]-alpha-D-mannosyl-(1-4)-alpha-D-glucosaminyl}-O-acyl-1-phosphatidyl-1D-myo-inositol [endoplasmic reticulum] | several | - | YALI0F20570g | -
GPI-anchor assembly, step 6 (reversible) | 6-O-{2-O-[(2-aminoethyl)phosphoryl]-alpha-D-mannosyl-(1-4)-alpha-D-glucosaminyl}-O-acyl-1-phosphatidyl-1D-myo-inositol [endoplasmic reticulum] + 0.0173177 prot_Q6C0Z3 [cytoplasm] → 6-O-[alpha-D-mannosyl-(1-4)-alpha-D-glucosaminyl]-O-acyl-1-phosphatidyl-1D-myo-inositol [endoplasmic reticulum] + phosphatidylethanolamine [endoplasmic reticulum] | several | - | YALI0F20570g | -
GPI-anchor assembly, step 9 | phosphatidylethanolamine [endoplasmic reticulum] + 6-O-{alpha-D-mannosyl-(1-2)-alpha-D-mannosyl-(1-6)-2-O-[(2-aminoethyl)phosphoryl]-alpha-D-mannosyl-(1-4)-alpha-D-glucosaminyl}-O-acyl-1-phosphatidyl-1D-myo-inositol [endoplasmic reticulum] + 5.761 prot_Q6C664 [cytoplasm] → 6-[6-(2-aminoethylphosphoryl)-alpha-mannosyl-(1-6)-2-(2-aminoethylphosphoryl)-alpha-mannosyl-(1-6)-alpha-2-(2-aminoethylphosphoryl)mannosyl-(1-4)-alpha-glucosaminyl]-O-acyl-1-phosphatidyl-1D-myo-inositol [endoplasmic reticulum] + diglyceride [endoplasmic reticulum] | several | - | YALI0E12089g | -
GPI-anchor assembly, step 9 (reversible) | 6-[6-(2-aminoethylphosphoryl)-alpha-mannosyl-(1-6)-2-(2-aminoethylphosphoryl)-alpha-mannosyl-(1-6)-alpha-2-(2-aminoethylphosphoryl)mannosyl-(1-4)-alpha-glucosaminyl]-O-acyl-1-phosphatidyl-1D-myo-inositol [endoplasmic reticulum] + diglyceride [endoplasmic reticulum] + 0.0186429 prot_Q6C664 [cytoplasm] → phosphatidylethanolamine [endoplasmic reticulum] + 6-O-{alpha-D-mannosyl-(1-2)-alpha-D-mannosyl-(1-6)-2-O-[(2-aminoethyl)phosphoryl]-alpha-D-mannosyl-(1-4)-alpha-D-glucosaminyl}-O-acyl-1-phosphatidyl-1D-myo-inositol [endoplasmic reticulum] | several | - | YALI0E12089g | -

Subsystem: Glycosylphosphatidylinositol (GPI)-anchor biosynthesis